# Biosynthesis of secondary metabolites - Coregonus clupeaformis (lake whitefish) (part 2 of 2)
KEGG pathway cclu01110
Organism: Coregonus clupeaformis (lake whitefish) (Eukaryotes > Animals > Fishes > other Teleostei)
Derived from the reference map by orthology, which does not show that the pathway is active here.

Further reactions:
Phosphatidylcholine <=> (9Z,12Z,15Z)-Octadecatrienoic acid. Phosphatidylcholine + H2O <=> 1-Acyl-sn-glycero-3-phosphocholine + (9Z,12Z,15Z)-Octadecatrienoic acid (R07859, EC 3.1.1.4). Catalysed by secretory phospholipase A2: 121533998, 121541739, 121548058, 121550671, 121550731, 121551246, 121565827, 121567947, 121574215, 121577460, 121580790, 121581204, 121584752, 121584753, 121584860, 121584869, 123483254, 123485904; phospholipase B1, membrane-associated: 121548588, si:dkey-177p2.18 (121552432), 121552732; cytosolic phospholipase A2: pla2g4ab (121534072), 121540418, pla2g4f.1 (121553727), pla2g4aa (121581478), 121583283; calcium-independent phospholipase A2: pla2g6 (121576342); HRAS-like suppressor 3: 121533423, plaat1l (121538746), 121540146, 121542226.
Phosphatidylcholine <=> (9Z,12Z,15Z)-Octadecatrienoic acid. Phosphatidylcholine + H2O <=> 2-Acyl-sn-glycero-3-phosphocholine + (9Z,12Z,15Z)-Octadecatrienoic acid (R07860, EC 3.1.1.32). Catalysed by HRAS-like suppressor 3: 121533423, plaat1l, 121540146, 121542226.
Phosphatidylethanolamine <=> 1,2-Diacyl-sn-glycerol. Phosphatidylethanolamine + H2O <=> 1,2-Diacyl-sn-glycerol + Ethanolamine phosphate (R02052, EC 3.1.4.62). Catalysed by sphingomyelin synthase / ceramide phosphoethanolamine synthase / phosphatidylethanolamine phospholipase C: 121532937, 121547340, 121553764, sgms2a (121554420), 121580660; ceramide phosphoethanolamine synthase / phosphatidylethanolamine phospholipase C: 121547745, 121556009, 121576205.
Phosphatidylethanolamine <=> Phosphatidyl-N-methylethanolamine. S-Adenosyl-L-methionine + Phosphatidylethanolamine <=> S-Adenosyl-L-homocysteine + Phosphatidyl-N-methylethanolamine (R02056, EC 2.1.1.17). Catalysed by phosphatidylethanolamine/phosphatidyl-N-methylethanolamine N-methyltransferase: pemt (121551916).
Phosphatidyl-N-methylethanolamine <=> Phosphatidyl-N-dimethylethanolamine. S-Adenosyl-L-methionine + Phosphatidyl-N-methylethanolamine <=> S-Adenosyl-L-homocysteine + Phosphatidyl-N-dimethylethanolamine (R03424, EC 2.1.1.71). Catalysed by phosphatidylethanolamine/phosphatidyl-N-methylethanolamine N-methyltransferase: pemt.
Phosphatidyl-N-dimethylethanolamine <=> Phosphatidylcholine. S-Adenosyl-L-methionine + Phosphatidyl-N-dimethylethanolamine <=> S-Adenosyl-L-homocysteine + Phosphatidylcholine (R01320, EC 2.1.1.71). Catalysed by phosphatidylethanolamine/phosphatidyl-N-methylethanolamine N-methyltransferase: pemt.
Phosphatidylethanolamine <=> 1,2-Diacyl-sn-glycerol. CDP-ethanolamine + 1,2-Diacyl-sn-glycerol <=> CMP + Phosphatidylethanolamine (R02057, EC 2.7.8.1). Catalysed by ethanolaminephosphotransferase: 121552372; choline/ethanolamine phosphotransferase: 121538262, 121545965, 121575416, 121578120.
Phosphatidylserine <=> Phosphatidylethanolamine. Phosphatidylethanolamine + L-Serine <=> Phosphatidylserine + Ethanolamine (R07376, EC 2.7.8.29). Catalysed by phosphatidylserine synthase 2: ptdss2 (121532009).
ADP <=> ATP. ATP + NDP <=> ADP + Nucleoside triphosphate (R00331, EC 2.7.4.6). Catalysed by nucleoside-diphosphate kinase: nme2a (121547971), nme6 (121548482), 121550271, 121569480, 121569643, 121575808, nme7 (121576419), 121582722; adenylate/nucleoside-diphosphate kinase: ak9 (121548764).
L-Ornithine <=> L-Glutamate 5-semialdehyde. L-Ornithine + 2-Oxoglutarate <=> L-Glutamate 5-semialdehyde + L-Glutamate (R00667, EC 2.6.1.13). Catalysed by ornithine--oxo-acid transaminase: 121578336.
L-Ornithine <=> Putrescine. L-Ornithine <=> Putrescine + CO2 (R00670, EC 4.1.1.17). Catalysed by ornithine decarboxylase: 121539434, 121544790.
N-Methylputrescine <=> 1-Methylpyrrolinium. N-Methylputrescine + Oxygen + H+ <=> 1-Methylpyrrolinium + Hydrogen peroxide + Ammonia (R04027, EC 1.4.3.21). Catalysed by primary-amine oxidase: 121550305, 121570423.
S-Adenosylmethioninamine + Putrescine <=> Spermidine. S-Adenosylmethioninamine + Putrescine <=> 5'-Methylthioadenosine + Spermidine (R01920, EC 2.5.1.16). Catalysed by spermidine synthase: srm (121538377).
sn-Glycerol 3-phosphate <=> Glycerone phosphate. sn-Glycerol 3-phosphate + NAD+ <=> Glycerone phosphate + NADH + H+ (R00842, EC 1.1.1.8). Catalysed by glycerol-3-phosphate dehydrogenase (NAD+): 121537652, 121538105, 121545445, 121556724, 121574732, 121577946, 123491961.
sn-Glycerol 3-phosphate <=> Glycerone phosphate. sn-Glycerol 3-phosphate + FAD <=> Glycerone phosphate + FADH2 (R00848, EC 1.1.5.3). Catalysed by glycerol-3-phosphate dehydrogenase: gpd2 (121536054), 121551752.
sn-Glycerol 3-phosphate <=> 1-Acyl-sn-glycerol 3-phosphate. sn-Glycerol 3-phosphate + Acyl-CoA <=> 1-Acyl-sn-glycerol 3-phosphate + CoA (R00851, EC 2.3.1.15). Catalysed by glycerol-3-phosphate O-acyltransferase 1/2: gpam (121558241), gpat2 (121583614); glycerol-3-phosphate O-acyltransferase 3/4: 121530897, 121573788, 121573978, 121581861, gpat3 (121582202), 121584846, 121585085.
D-Ribulose 5-phosphate <=> D-Xylulose 5-phosphate (R01529, EC 5.1.3.1). Catalysed by ribulose-phosphate 3-epimerase: 121536855, 121539009, 121571661.
4-Hydroxy-3-polyprenylbenzoate <=> 3,4-Dihydroxy-5-polyprenylbenzoate. 4-Hydroxy-3-polyprenylbenzoate + 2 Reduced [2Fe-2S] ferredoxin + Oxygen + 2 H+ <=> 3,4-Dihydroxy-5-polyprenylbenzoate + 2 Oxidized [2Fe-2S] ferredoxin + H2O (R08770, EC 1.14.15.45). Catalysed by 4-hydroxy-3-polyprenylbenzoate 5-hydroxylase / 2-methoxy-6-polyprenylphenol 4-hydroxylase: coq6 (121544891).
3,4-Dihydroxy-5-polyprenylbenzoate <=> 3-Methoxy-4-hydroxy-5-polyprenylbenzoate. 3,4-Dihydroxy-5-polyprenylbenzoate + S-Adenosyl-L-methionine <=> 3-Methoxy-4-hydroxy-5-polyprenylbenzoate + S-Adenosyl-L-homocysteine (R08771, EC 2.1.1.114). Catalysed by polyprenyldihydroxybenzoate methyltransferase / 3-demethylubiquinol 3-O-methyltransferase: 121555950.
3-Methoxy-4-hydroxy-5-polyprenylbenzoate <=> 2-Polyprenyl-6-methoxyphenol. 3-Methoxy-4-hydroxy-5-polyprenylbenzoate <=> 2-Polyprenyl-6-methoxyphenol + CO2 (R08772, EC 4.1.1.130). Catalysed by 4-hydroxy-3-methoxy-5-polyprenylbenzoate decarboxylase: 121541655, coq4 (121582540).
2-Polyprenyl-6-methoxyphenol <=> 2-Polyprenyl-6-methoxy-1,4-benzoquinone. 2-Polyprenyl-6-methoxyphenol + Oxygen <=> 2-Polyprenyl-6-methoxy-1,4-benzoquinone + H2O (R08773, EC 1.14.13.-). Catalysed by 4-hydroxy-3-polyprenylbenzoate 5-hydroxylase / 2-methoxy-6-polyprenylphenol 4-hydroxylase: coq6.
2-Polyprenyl-6-methoxy-1,4-benzoquinone <=> 2-Polyprenyl-3-methyl-6-methoxy-1,4-benzoquinone. 2-Polyprenyl-6-methoxy-1,4-benzoquinone + S-Adenosyl-L-methionine <=> 2-Polyprenyl-3-methyl-6-methoxy-1,4-benzoquinone + S-Adenosyl-L-homocysteine (R08774). Catalysed by 2-methoxy-6-polyprenyl-1,4-benzoquinol methylase: coq5.
2-Polyprenyl-3-methyl-6-methoxy-1,4-benzoquinone <=> 2-Polyprenyl-3-methyl-5-hydroxy-6-methoxy-1,4-benzoquinone. 2-Polyprenyl-3-methyl-6-methoxy-1,4-benzoquinone + Reduced acceptor + Oxygen <=> 2-Polyprenyl-3-methyl-5-hydroxy-6-methoxy-1,4-benzoquinone + Acceptor + H2O (R08775, EC 1.14.13.-). Catalysed by 3-demethoxyubiquinol 3-hydroxylase: coq7.
2-Polyprenyl-3-methyl-5-hydroxy-6-methoxy-1,4-benzoquinone <=> Ubiquinone. 2-Polyprenyl-3-methyl-5-hydroxy-6-methoxy-1,4-benzoquinone + S-Adenosyl-L-methionine <=> Ubiquinone + S-Adenosyl-L-homocysteine (R08781, EC 2.1.1.64). Catalysed by polyprenyldihydroxybenzoate methyltransferase / 3-demethylubiquinol 3-O-methyltransferase: 121555950.
2-Polyprenyl-3-methyl-6-methoxy-1,4-benzoquinone <=> 2-Polyprenyl-3-methyl-5-hydroxy-6-methoxy-1,4-benzoquinone. 2-Polyprenyl-3-methyl-6-methoxy-1,4-benzoquinone + NADH + Oxygen <=> 2-Polyprenyl-3-methyl-5-hydroxy-6-methoxy-1,4-benzoquinone + NAD+ + H2O (R13408, EC 1.14.13.253). Catalysed by 3-demethoxyubiquinone 3-hydroxylase (NADH): coq7.
D-Fructose 6-phosphate <=> D-Fructose 1,6-bisphosphate. ATP + D-Fructose 6-phosphate <=> ADP + D-Fructose 1,6-bisphosphate (R00756, EC 2.7.1.11). Catalysed by 6-phosphofructokinase 1: 121535168, pfkma (121537841), 121545903, pfkpa (121549939), 121554874, 121575267, 121577626, 121580876.
D-Fructose 1,6-bisphosphate <=> Glycerone phosphate + D-Glyceraldehyde 3-phosphate (R01068, EC 4.1.2.13). Catalysed by fructose-bisphosphate aldolase, class I: 121542077, 121544401, 121547162, aldoaa (121550320), 121567048, 121568388, 121572718, 121579853, 123491222.
D-Glyceraldehyde 3-phosphate <=> Glycerone phosphate (R01015, EC 5.3.1.1). Catalysed by triosephosphate isomerase (TIM): tpi1b (121562188), 121572799, 121586433, 123481382.
D-Glyceraldehyde 3-phosphate <=> 3-Phospho-D-glyceroyl phosphate. D-Glyceraldehyde 3-phosphate + Orthophosphate + NAD+ <=> 3-Phospho-D-glyceroyl phosphate + NADH + H+ (R01061, EC 1.2.1.12). Catalysed by glyceraldehyde 3-phosphate dehydrogenase (phosphorylating): gapdh (121542984), 121571545, 121572494, 121586424, 121586425; glyceraldehyde-3-phosphate dehydrogenase (phosphorylating), spermatogenic: 121537591, 121556088.
D-Glyceraldehyde 3-phosphate + D-Fructose 6-phosphate <=> D-Erythrose 4-phosphate + D-Xylulose 5-phosphate. D-Fructose 6-phosphate + D-Glyceraldehyde 3-phosphate <=> D-Erythrose 4-phosphate + D-Xylulose 5-phosphate (R01067, EC 2.2.1.1). Catalysed by transketolase: 121530827, 121538131, 121545477, 121562162, 121575475, 121578077.
D-Glyceraldehyde 3-phosphate + Sedoheptulose 7-phosphate <=> D-Xylulose 5-phosphate + D-Ribose 5-phosphate. Sedoheptulose 7-phosphate + D-Glyceraldehyde 3-phosphate <=> D-Ribose 5-phosphate + D-Xylulose 5-phosphate (R01641, EC 2.2.1.1). Catalysed by transketolase: 121530827, 121538131, 121545477, 121562162, 121575475, 121578077.
D-Ribose 5-phosphate <=> 5-Phospho-alpha-D-ribose 1-diphosphate. ATP + D-Ribose 5-phosphate <=> AMP + 5-Phospho-alpha-D-ribose 1-diphosphate (R01049, EC 2.7.6.1). Catalysed by ribose-phosphate pyrophosphokinase: 121531442, 121535964, 121539677, 121573648, 121580005.
D-Ribose 5-phosphate <=> D-Ribulose 5-phosphate (R01056, EC 5.3.1.6). Catalysed by ribose 5-phosphate isomerase A: 121534864, 121536270, 121556233.
D-Glyceraldehyde 3-phosphate + Sedoheptulose 7-phosphate <=> D-Erythrose 4-phosphate + D-Fructose 6-phosphate. Sedoheptulose 7-phosphate + D-Glyceraldehyde 3-phosphate <=> D-Erythrose 4-phosphate + D-Fructose 6-phosphate (R08575, EC 2.2.1.2). Catalysed by transaldolase: 121548225, 123486477.
D-Fructose 6-phosphate <=> D-Fructose 1,6-bisphosphate. D-Fructose 1,6-bisphosphate + H2O <=> D-Fructose 6-phosphate + Orthophosphate (R00762, EC 3.1.3.11). Catalysed by fructose-1,6-bisphosphatase I: 121546410, 121573516, 121582818, fbp2 (121584342).
L-2-Aminoadipate <=> 2-Oxoadipate. L-2-Aminoadipate + 2-Oxoglutarate <=> 2-Oxoadipate + L-Glutamate (R01939, EC 2.6.1.39). Catalysed by kynurenine/2-aminoadipate aminotransferase: 121571221, 123483328.
2-Oxoadipate <=> Glutaryl-CoA. 2-Oxoadipate + CoA + NAD+ <=> Glutaryl-CoA + CO2 + NADH + H+ (R01933, EC 1.2.1.-). Catalysed by dihydrolipoyl dehydrogenase: 121532031, 121540555; 2-oxoglutarate dehydrogenase E2 component (dihydrolipoamide succinyltransferase): dlst, 121544914, 121548575, 121552910; 2-oxoadipate dehydrogenase E1 component: 121531607, 121577079.
Glutaryl-CoA <=> Crotonoyl-CoA. Glutaryl-CoA + Electron-transferring flavoprotein <=> Crotonoyl-CoA + Reduced electron-transferring flavoprotein + CO2 (R02488, EC 1.3.8.6). Catalysed by glutaryl-CoA dehydrogenase: 121551004, gcdha (121553854), 121569429.
L-2-Aminoadipate 6-semialdehyde <=> N6-(L-1,3-Dicarboxypropyl)-L-lysine. N6-(L-1,3-Dicarboxypropyl)-L-lysine + NAD+ + H2O <=> L-Glutamate + L-2-Aminoadipate 6-semialdehyde + NADH + H+ (R02313, EC 1.5.1.9). Catalysed by alpha-aminoadipic semialdehyde synthase: 121531191, aass (121540551).
N6-(L-1,3-Dicarboxypropyl)-L-lysine <=> L-Lysine. N6-(L-1,3-Dicarboxypropyl)-L-lysine + NADP+ + H2O <=> L-Lysine + 2-Oxoglutarate + NADPH + H+ (R00716, EC 1.5.1.8). Catalysed by alpha-aminoadipic semialdehyde synthase: 121531191, aass.
L-2-Aminoadipate <=> L-2-Aminoadipate 6-semialdehyde. L-2-Aminoadipate 6-semialdehyde + NAD+ + H2O <=> L-2-Aminoadipate + NADH + H+ (R03102, EC 1.2.1.31). Catalysed by aldehyde dehydrogenase family 7 member A1: aldh7a1.
L-2-Aminoadipate <=> L-2-Aminoadipate 6-semialdehyde. L-2-Aminoadipate 6-semialdehyde + NADP+ + H2O <=> L-2-Aminoadipate + NADPH + H+ (R03103, EC 1.2.1.31). Catalysed by aldehyde dehydrogenase family 7 member A1: aldh7a1.
Cephalosporin C <=> (7R)-7-(5-Carboxy-5-oxopentanoyl)aminocephalosporinate. Cephalosporin C + H2O + Oxygen <=> (7R)-7-(5-Carboxy-5-oxopentanoyl)aminocephalosporinate + Ammonia + Hydrogen peroxide (R07400, EC 1.4.3.3). Catalysed by D-amino-acid oxidase: 121573991.
S-Adenosyl-L-methionine <=> S-Adenosylmethioninamine. S-Adenosyl-L-methionine + H+ <=> S-Adenosylmethioninamine + CO2 (R00178, EC 4.1.1.50). Catalysed by S-adenosylmethionine decarboxylase: 121548998, 121552213.
L-Arginine <=> Urea + L-Ornithine. L-Arginine + H2O <=> L-Ornithine + Urea (R00551, EC 3.5.3.1). Catalysed by arginase: 121537189, 121539112, 121544542, arg1 (121547054).
L-Arginine <=> L-Citrulline. 2 L-Arginine + 4 Oxygen + 3 NADPH + 3 H+ <=> 2 Nitric oxide + 2 L-Citrulline + 3 NADP+ + 4 H2O (R00557, EC 1.14.13.39). Catalysed by nitric-oxide synthase, brain: 121530778, nos1 (121585214); nitric-oxide synthase, inducible: nos2b (121568339).
Propanoyl-CoA <=> (S)-Methylmalonyl-CoA. ATP + Propanoyl-CoA + HCO3- <=> ADP + Orthophosphate + (S)-Methylmalonyl-CoA (R01859, EC 6.4.1.3). Catalysed by propionyl-CoA carboxylase alpha subunit: pcca (121565961); propionyl-CoA carboxylase beta subunit: pccb (121587438).
Isocitrate <=> 2-Oxoglutarate. Isocitrate + NAD+ <=> 2-Oxoglutarate + CO2 + NADH + H+ (R00709, EC 1.1.1.41). Catalysed by isocitrate dehydrogenase (NAD+): idh3a (121531495), 121537873, 121545885, 121563723, 121575513, 121578039.
Isocitrate <=> Oxalosuccinate. Isocitrate + NADP+ <=> Oxalosuccinate + NADPH + H+ (R01899, EC 1.1.1.42). Catalysed by isocitrate dehydrogenase: 121531928, 121537060, 121555197, 121558489, 121576602.
Oxalosuccinate <=> 2-Oxoglutarate. Oxalosuccinate <=> 2-Oxoglutarate + CO2 (R00268, EC 1.1.1.42). Catalysed by isocitrate dehydrogenase: 121531928, 121537060, 121555197, 121558489, 121576602.
(S)-Malate <=> Fumarate. (S)-Malate <=> Fumarate + H2O (R01082, EC 4.2.1.2). Catalysed by fumarate hydratase, class II: 121578733, 123481015.
D-Glucose 1-phosphate <=> alpha-D-Glucose 6-phosphate (R00959, EC 5.4.2.2). Catalysed by phosphoglucomutase: pgm1 (121533807), 121540444, 121580666; phosphoglucomutase / phosphopentomutase: pgm2 (121563068).
alpha-D-Glucose 6-phosphate <=> beta-D-Glucose 6-phosphate (R02739, EC 5.3.1.9). Catalysed by glucose-6-phosphate isomerase: gpia (121532167), 121535804, 121566292, 121576887.
beta-D-Glucose 6-phosphate <=> D-Glucono-1,5-lactone 6-phosphate. beta-D-Glucose 6-phosphate + NADP+ <=> D-Glucono-1,5-lactone 6-phosphate + NADPH + H+ (R02736, EC 1.1.1.363, 1.1.1.49). Catalysed by glucose-6-phosphate 1-dehydrogenase: 121537867, 121538104, 121545443; hexose-6-phosphate dehydrogenase: h6pd (121574866), 121578400.
D-Glucono-1,5-lactone 6-phosphate <=> 6-Phospho-D-gluconate. D-Glucono-1,5-lactone 6-phosphate + H2O <=> 6-Phospho-D-gluconate (R02035, EC 3.1.1.31). Catalysed by 6-phosphogluconolactonase: pgls (121550462), 121569739; hexose-6-phosphate dehydrogenase: h6pd, 121578400.
6-Phospho-D-gluconate <=> D-Ribulose 5-phosphate. 6-Phospho-D-gluconate + NADP+ <=> D-Ribulose 5-phosphate + CO2 + NADPH + H+ (R01528, EC 1.1.1.44). Catalysed by 6-phosphogluconate dehydrogenase: pgd (121538385).
6-Phospho-D-gluconate <=> D-Ribulose 5-phosphate. 6-Phospho-D-gluconate + NAD+ <=> D-Ribulose 5-phosphate + CO2 + NADH + H+ (R10221, EC 1.1.1.343). Catalysed by 6-phosphogluconate dehydrogenase: pgd.
beta-D-Glucose 6-phosphate <=> D-Glucono-1,5-lactone 6-phosphate. beta-D-Glucose 6-phosphate + NAD+ <=> D-Glucono-1,5-lactone 6-phosphate + NADH + H+ (R10907, EC 1.1.1.363). Catalysed by glucose-6-phosphate 1-dehydrogenase: 121537867, 121538104, 121545443.
alpha-D-Glucose 6-phosphate <=> beta-D-Fructose 6-phosphate (R02740, EC 5.3.1.9). Catalysed by glucose-6-phosphate isomerase: gpia, 121535804, 121566292, 121576887.
alpha-D-Glucose 6-phosphate <=> D-Fructose 6-phosphate (R13199, EC 5.3.1.9). Catalysed by glucose-6-phosphate isomerase: gpia, 121535804, 121566292, 121576887.
D-Glucose 1-phosphate <=> D-Glucose 6-phosphate (R08639, EC 5.4.2.2). Catalysed by phosphoglucomutase: pgm1, 121540444, 121580666.
D-Glucose 6-phosphate <=> D-Glucose. ATP + D-Glucose <=> ADP + D-Glucose 6-phosphate (R00299, EC 2.7.1.1, 2.7.1.2). Catalysed by hexokinase: 121530651, 121547697, 121550526, 121561290, hk1 (121575348), hkdc1 (121575355), 121585022, 123486411; glucokinase: 121581863, 121585089.
D-Glucono-1,5-lactone <=> D-Gluconic acid. D-Glucono-1,5-lactone + H2O <=> D-Gluconic acid (R01519, EC 3.1.1.17). Catalysed by gluconolactonase: rgn (121575649).
D-Gluconic acid <=> 6-Phospho-D-gluconate. ATP + D-Gluconic acid <=> ADP + 6-Phospho-D-gluconate (R01737, EC 2.7.1.12). Catalysed by gluconokinase: 121584042.
D-Glucose 6-phosphate <=> D-Glucose. D-Glucose 6-phosphate + H2O <=> D-Glucose + Orthophosphate (R00303, EC 3.1.3.9). Catalysed by glucose-6-phosphatase: 121536267, g6pc3 (121547587), 121548937, 121551141, 121581589, g6pc1a.1 (121586336), 121586342.
D-Glucose 6-phosphate <=> D-Fructose 6-phosphate (R00771, EC 5.3.1.9). Catalysed by glucose-6-phosphate isomerase: gpia, 121535804, 121566292, 121576887.
D-Glucose 6-phosphate <=> 1D-myo-Inositol 3-phosphate (R07324, EC 5.5.1.4). Catalysed by myo-inositol-1-phosphate synthase: 121560170.
1D-myo-Inositol 3-phosphate <=> myo-Inositol. 1D-myo-Inositol 3-phosphate + H2O <=> myo-Inositol + Orthophosphate (R01187, EC 3.1.3.25). Catalysed by myo-inositol-1(or 4)-monophosphatase: 121549675, 121550061, 121569171, 121580580.
Starch <=> D-Glucose 1-phosphate. Starch + Orthophosphate <=> Amylose + D-Glucose 1-phosphate (R02111, EC 2.4.1.1). Catalysed by glycogen phosphorylase: pygma (121542090), 121544578, 121553745, 121554277, 121569647, 121571112, 121579600; glycogen debranching enzyme: 121535098, 121549916, agla (121580813).
Starch <=> Maltose + Dextrin. Starch <=> Dextrin + Maltose (R02112, EC 3.2.1.1). Catalysed by alpha-amylase: 121550094, 121580575.
Maltodextrin <=> Maltose. Maltodextrin + H2O <=> Maltose (R11262, EC 3.2.1.1). Catalysed by alpha-amylase: 121550094, 121580575.
alpha,alpha-Trehalose <=> D-Glucose. alpha,alpha-Trehalose + H2O <=> 2 D-Glucose (R00010, EC 3.2.1.28). Catalysed by alpha,alpha-trehalase: treh (121568153).
Succinate <=> Succinyl-CoA. GTP + Succinate + CoA <=> GDP + Orthophosphate + Succinyl-CoA (R00432, EC 6.2.1.4). Catalysed by succinyl-CoA synthetase alpha subunit: 121547199; succinyl-CoA synthetase beta subunit: 121536953, 121571749, suclg2 (121574958), 123492028.
Succinate <=> Succinyl-CoA. ITP + Succinate + CoA <=> IDP + Orthophosphate + Succinyl-CoA (R00727, EC 6.2.1.4). Catalysed by succinyl-CoA synthetase alpha subunit: 121547199; succinyl-CoA synthetase beta subunit: 121536953, 121571749, suclg2, 123492028.
Succinate <=> Fumarate. Quinone + Succinate <=> Hydroquinone + Fumarate (R02164, EC 1.3.5.1). Catalysed by succinate dehydrogenase (ubiquinone) flavoprotein subunit: 121542776, 121571849, 121586792; succinate dehydrogenase (ubiquinone) iron-sulfur subunit: 121546670, 121575304, 121577664; succinate dehydrogenase (ubiquinone) cytochrome b560 subunit: 121535437, 121581611; succinate dehydrogenase (ubiquinone) membrane anchor subunit: 121565106, 121567629.
L-Threonine <=> Glycine. L-Threonine <=> Glycine + Acetaldehyde (R00751, EC 4.1.2.48). Catalysed by threonine aldolase: tha1 (121576627).
L-Threonine <=> 2-Oxobutanoate. L-Threonine <=> 2-Oxobutanoate + Ammonia (R00996, EC 4.3.1.19). Catalysed by threonine dehydratase: 121553221, 121569295; L-serine/L-threonine ammonia-lyase: 121530911, 121538865, 121584175.
Fe-coproporphyrin III <=> Coproporphyrin III. Fe-coproporphyrin III + 2 H+ <=> Coproporphyrin III + Fe2+ (R11329, EC 4.99.1.9). Catalysed by protoporphyrin/coproporphyrin ferrochelatase: fech.
Aminofructose 6-phosphate <=> Iminoerythrose 4-phosphate. Aminofructose 6-phosphate + D-Ribose 5-phosphate <=> Iminoerythrose 4-phosphate + Sedoheptulose 7-phosphate (R06590, EC 2.2.1.1). Catalysed by transketolase: 121530827, 121538131, 121545477, 121562162, 121575475, 121578077.
Cadaverine <=> 5-Aminopentanal. Cadaverine + H2O + Oxygen <=> 5-Aminopentanal + Ammonia + Hydrogen peroxide (R06740, EC 1.4.3.21). Catalysed by primary-amine oxidase: 121550305, 121570423.
AMP <=> ADP. ADP + H2O <=> AMP + Orthophosphate (R00122, EC 3.6.1.5). Catalysed by apyrase: 121570071, 121575065, 121578176, 121585516, 121587407, 123485287.
AMP <=> ADP. ATP + AMP <=> 2 ADP (R00127, EC 2.7.4.3). Catalysed by adenylate kinase: ak4 (121533818), ak7b (121538872), 121540450, 121541691, 121552385, 121552386, 121571516, ak5 (121580540), 121582484, ak8 (121584588), 121586400, ak5l (121587247); adenylate kinase: ak6 (121530986); adenylate/nucleoside-diphosphate kinase: ak9.
AMP <=> IMP. AMP + H2O <=> IMP + Ammonia (R00181, EC 3.5.4.6). Catalysed by AMP deaminase: 121532145, 121537725, 121538412, 121545556, ampd3a (121555715), 121575277, 121576902, 121577633.
IMP <=> 1-(5'-Phosphoribosyl)-5-formamido-4-imidazolecarboxamide. IMP + H2O <=> 1-(5'-Phosphoribosyl)-5-formamido-4-imidazolecarboxamide (R01127, EC 3.5.4.10). Catalysed by phosphoribosylaminoimidazolecarboxamide formyltransferase / IMP cyclohydrolase: atic (121536059).
IMP <=> Xanthosine 5'-phosphate. IMP + NAD+ + H2O <=> Xanthosine 5'-phosphate + NADH + H+ (R01130, EC 1.1.1.205). Catalysed by IMP dehydrogenase: 121531957, impdh2 (121538158), 121543421, 121549661, 121576574.
Xanthosine 5'-phosphate <=> Xanthine. Xanthosine 5'-phosphate + Diphosphate <=> Xanthine + 5-Phospho-alpha-D-ribose 1-diphosphate (R02142, EC 2.4.2.8). Catalysed by hypoxanthine phosphoribosyltransferase: 121531411, 121576372, hprt1 (121587289).
Xanthosine 5'-phosphate <=> Xanthosine. Xanthosine 5'-phosphate + H2O <=> Xanthosine + Orthophosphate (R02719, EC 3.1.3.5). Catalysed by 5'-nucleotidase: 121531298, nt5c2b (121533106), 121539207, 121540355, 121541754, 121544987, 121548548, 121548550, 121552636, 121553371, 121582413, 121584233, nt5c1aa (121586858), 123482691; 5'-nucleotidase: 121538837, 121549041, 121552855.
Xanthosine <=> Xanthine. Xanthosine + Orthophosphate <=> Xanthine + alpha-D-Ribose 1-phosphate (R02297, EC 2.4.2.1). Catalysed by purine-nucleoside phosphorylase: 121531339, 121535432, 121548422, 121570015, 121571354, 121575106, 121577273, 121577780, 123483155.
AMP <=> ADP. Nucleoside triphosphate + AMP <=> NDP + ADP (R00333, EC 2.7.4.10). Catalysed by nucleoside-triphosphate--adenylate kinase: 121573447, 121582873, 123490915.
L-Asparagine <=> L-Aspartate. L-Asparagine + H2O <=> L-Aspartate + Ammonia (R00485, EC 3.5.1.1). Catalysed by L-asparaginase / beta-aspartyl-peptidase: asrgl1 (121553466), si:dkey-103j14.5 (121584150).
Sulfate <=> Adenylyl sulfate. ATP + Sulfate <=> Diphosphate + Adenylyl sulfate (R00529, EC 2.7.7.4). Catalysed by 3'-phosphoadenosine 5'-phosphosulfate synthase: 121533229, 121553347, 121580651.
L-Asparagine <=> L-Aspartate. ATP + L-Aspartate + L-Glutamine + H2O <=> AMP + Diphosphate + L-Asparagine + L-Glutamate (R00578, EC 6.3.5.4). Catalysed by asparagine synthase (glutamine-hydrolysing): 121571911, 121586566.
N-Acetylornithine <=> L-Ornithine. N-Acetylornithine + H2O <=> Acetate + L-Ornithine (R00669, EC 3.5.1.14). Catalysed by aminoacylase: 121575493.
(S)-Lactate <=> Pyruvate. (S)-Lactate + NAD+ <=> Pyruvate + NADH + H+ (R00703, EC 1.1.1.27). Catalysed by L-lactate dehydrogenase: 121531617, ldha (121531989), 121543731, 121546299, 121555275, 121577069.
Ethanol <=> Acetaldehyde. Ethanol + NADP+ <=> Acetaldehyde + NADPH + H+ (R00746, EC 1.1.1.2). Catalysed by alcohol dehydrogenase (NADP+): 121532794, 121540471, akr1a1a (121573740).
Ethanol <=> Acetaldehyde. Ethanol + NAD+ <=> Acetaldehyde + NADH + H+ (R00754, EC 1.1.1.1). Catalysed by S-(hydroxymethyl)glutathione dehydrogenase / alcohol dehydrogenase: adh8a (121539424), 121541572.
5-Phosphoribosylamine <=> 5-Phospho-alpha-D-ribose 1-diphosphate. 5-Phosphoribosylamine + Diphosphate + L-Glutamate <=> L-Glutamine + 5-Phospho-alpha-D-ribose 1-diphosphate + H2O (R01072, EC 2.4.2.14). Catalysed by amidophosphoribosyltransferase: 121533955, ppat (121540142).
L-Leucine <=> 4-Methyl-2-oxopentanoate. L-Leucine + 2-Oxoglutarate <=> 4-Methyl-2-oxopentanoate + L-Glutamate (R01090, EC 2.6.1.42). Catalysed by branched-chain amino acid aminotransferase: 121543633, 121551371, 121568925, 121575696.
Butanoyl-CoA <=> Crotonoyl-CoA. Butanoyl-CoA + FAD <=> FADH2 + Crotonoyl-CoA (R01175, EC 1.3.3.6, 1.3.8.1, 1.3.8.7). Catalysed by acyl-CoA oxidase: 121533265, 121534021, acox3; butyryl-CoA dehydrogenase: 121541515, 121582679; acyl-CoA dehydrogenase: acadm (121535683); short-chain 2-methylacyl-CoA dehydrogenase: 121578415, 123491660.
alpha-D-Glucose <=> beta-D-Glucose (R01602, EC 5.1.3.3). Catalysed by aldose 1-epimerase: galm (121571942).
beta-D-Glucose <=> beta-D-Glucose 6-phosphate. ATP + beta-D-Glucose <=> ADP + beta-D-Glucose 6-phosphate (R01600, EC 2.7.1.1, 2.7.1.2). Catalysed by hexokinase: 121530651, 121547697, 121550526, 121561290, hk1, hkdc1, 121585022, 123486411; glucokinase: 121581863, 121585089.
beta-D-Glucose <=> beta-D-Glucose 6-phosphate. beta-D-Glucose + ADP <=> beta-D-Glucose 6-phosphate + AMP (R09086, EC 2.7.1.147). Catalysed by ADP-dependent glucokinase: adpgk (121532088), adpgk2 (121539390), 121545077.
alpha-D-Glucose <=> alpha-D-Glucose 6-phosphate. ATP + alpha-D-Glucose <=> ADP + alpha-D-Glucose 6-phosphate (R01786, EC 2.7.1.1, 2.7.1.2). Catalysed by hexokinase: 121530651, 121547697, 121550526, 121561290, hk1, hkdc1, 121585022, 123486411; glucokinase: 121581863, 121585089.
(S)-3-Hydroxybutanoyl-CoA <=> Acetoacetyl-CoA. (S)-3-Hydroxybutanoyl-CoA + NAD+ <=> Acetoacetyl-CoA + NADH + H+ (R01975, EC 1.1.1.35). Catalysed by 3-hydroxyacyl-CoA dehydrogenase: hadh (121580684); enoyl-CoA hydratase / 3-hydroxyacyl-CoA dehydrogenase / 3,2-trans-enoyl-CoA isomerase: ehhadh (121554858).
2-Hexaprenyl-3-methyl-5-hydroxy-6-methoxy-1,4-benzoquinone <=> Ubiquinone-6. 2-Hexaprenyl-3-methyl-5-hydroxy-6-methoxy-1,4-benzoquinone + S-Adenosyl-L-methionine <=> Ubiquinone-6 + S-Adenosyl-L-homocysteine (R02175, EC 2.1.1.64). Catalysed by polyprenyldihydroxybenzoate methyltransferase / 3-demethylubiquinol 3-O-methyltransferase: 121555950.
Bilirubin <=> Bilirubin beta-diglucuronide. 2 UDP-glucuronate + Bilirubin <=> 2 UDP + Bilirubin beta-diglucuronide (R02389, EC 2.4.1.17). Catalysed by glucuronosyltransferase: 121531573, ugt5e1 (121538405), ugt5g2 (121541198), 121551205, 121552176, ugt5g1 (121554452), 121554501, 121555385, 121561575, 121569865, 121571129, 121573666, 121574286, 121580524, 121582080, 121582081, 121582268, 121582295, 121582296, 121582298, 121584308, 121584684.
Bilirubin beta-diglucuronide <=> D-Urobilinogen. Bilirubin beta-diglucuronide + 2 H2O + 3 Reduced acceptor <=> D-Urobilinogen + 2 D-Glucuronate + 3 Acceptor (R04979, EC 3.2.1.31). Catalysed by beta-glucuronidase: 121574100, 121579133.
Bilirubin <=> Biliverdin. Bilirubin + NAD+ <=> Biliverdin + NADH + H+ (R02391, EC 1.3.1.24). Catalysed by biliverdin reductase: blvra (121535274); biliverdin reductase / flavin reductase: 121562566, 121568255.
Bilirubin <=> Biliverdin. Bilirubin + NADP+ <=> Biliverdin + NADPH + H+ (R02393, EC 1.3.1.24). Catalysed by biliverdin reductase: blvra; biliverdin reductase / flavin reductase: 121562566, 121568255.
Prunasin <=> Mandelonitrile. Prunasin + H2O <=> Mandelonitrile + D-Glucose (R02558, EC 3.2.1.21). Catalysed by beta-glucosidase: 121554636.
Long-chain acyl-CoA <=> Long-chain fatty acid. Long-chain acyl-CoA + H2O <=> Long-chain fatty acid + CoA (R09450, EC 3.1.2.2). Catalysed by acyl-coenzyme A thioesterase 1/2/4: 121540539, 121549213, 121551061, 121552403; acyl-coenzyme A thioesterase THEM4: them4 (121542412); acyl-coenzyme A thioesterase 7: acot7 (121538227).
Prunasin <=> Amygdalin. Prunasin + D-Glucose <=> Amygdalin + H2O (R02985, EC 3.2.1.21). Catalysed by beta-glucosidase: 121554636.
(S)-3-Hydroxybutanoyl-CoA <=> Crotonoyl-CoA. (S)-3-Hydroxybutanoyl-CoA <=> Crotonoyl-CoA + H2O (R03026, EC 4.2.1.17). Catalysed by enoyl-CoA hydratase: echs1 (121553216); enoyl-CoA hydratase / 3-hydroxyacyl-CoA dehydrogenase / 3,2-trans-enoyl-CoA isomerase: ehhadh; enoyl-CoA hydratase / long-chain 3-hydroxyacyl-CoA dehydrogenase: hadhab (121539559), 121544655.
(S)-2-Methylbutanoyl-CoA <=> 2-Methylbut-2-enoyl-CoA. (S)-2-Methylbutanoyl-CoA + Acceptor <=> 2-Methylbut-2-enoyl-CoA + Reduced acceptor (R03172, EC 1.3.8.1, 1.3.8.5, 1.3.8.7). Catalysed by butyryl-CoA dehydrogenase: 121541515, 121582679; acyl-CoA dehydrogenase: acadm; short-chain 2-methylacyl-CoA dehydrogenase: 121578415, 123491660.
Links (S)-2-Methylbutanoyl-CoA and CoA. (S)-2-Methylbutanoyl-CoA + Enzyme N6-(dihydrolipoyl)lysine <=> CoA + [Dihydrolipoyllysine-residue (2-methylpropanoyl)transferase] S-(2-methylbutanoyl)dihydrolipoyllysine (R03174, EC 2.3.1.168). Catalysed by 2-oxoisovalerate dehydrogenase E2 component (dihydrolipoyl transacylase): dbt (121533692), 121576470.
Lathosterol <=> 5alpha-Cholest-8-en-3beta-ol (R03353, EC 5.3.3.5). Catalysed by cholestenol Delta-isomerase: 121563300.
5-Phosphoribosylamine <=> 5'-Phosphoribosylglycinamide. ATP + 5-Phosphoribosylamine + Glycine <=> ADP + Orthophosphate + 5'-Phosphoribosylglycinamide (R04144, EC 6.3.4.13). Catalysed by phosphoribosylamine--glycine ligase / phosphoribosylglycinamide formyltransferase / phosphoribosylformylglycinamidine cyclo-ligase: 121535944.
5'-Phosphoribosylglycinamide <=> 5'-Phosphoribosyl-N-formylglycinamide. 10-Formyltetrahydrofolate + 5'-Phosphoribosylglycinamide <=> Tetrahydrofolate + 5'-Phosphoribosyl-N-formylglycinamide (R04325, EC 2.1.2.2). Catalysed by phosphoribosylamine--glycine ligase / phosphoribosylglycinamide formyltransferase / phosphoribosylformylglycinamidine cyclo-ligase: 121535944.
5'-Phosphoribosyl-N-formylglycinamide <=> 2-(Formamido)-N1-(5'-phosphoribosyl)acetamidine. ATP + 5'-Phosphoribosyl-N-formylglycinamide + L-Glutamine + H2O <=> ADP + Orthophosphate + 2-(Formamido)-N1-(5'-phosphoribosyl)acetamidine + L-Glutamate (R04463, EC 6.3.5.3). Catalysed by phosphoribosylformylglycinamidine synthase: pfas (121533358).
2-(Formamido)-N1-(5'-phosphoribosyl)acetamidine <=> Aminoimidazole ribotide. ATP + 2-(Formamido)-N1-(5'-phosphoribosyl)acetamidine <=> ADP + Orthophosphate + Aminoimidazole ribotide (R04208, EC 6.3.3.1). Catalysed by phosphoribosylamine--glycine ligase / phosphoribosylglycinamide formyltransferase / phosphoribosylformylglycinamidine cyclo-ligase: 121535944.
1-(5-Phospho-D-ribosyl)-5-amino-4-imidazolecarboxylate <=> Aminoimidazole ribotide. 1-(5-Phospho-D-ribosyl)-5-amino-4-imidazolecarboxylate <=> Aminoimidazole ribotide + CO2 (R04209, EC 4.1.1.21). Catalysed by phosphoribosylaminoimidazole carboxylase / phosphoribosylaminoimidazole-succinocarboxamide synthase: 121533956, paics (121540141).
1-(5-Phospho-D-ribosyl)-5-amino-4-imidazolecarboxylate <=> 1-(5'-Phosphoribosyl)-5-amino-4-(N-succinocarboxamide)-imidazole. ATP + 1-(5-Phospho-D-ribosyl)-5-amino-4-imidazolecarboxylate + L-Aspartate <=> ADP + Orthophosphate + 1-(5'-Phosphoribosyl)-5-amino-4-(N-succinocarboxamide)-imidazole (R04591, EC 6.3.2.6). Catalysed by phosphoribosylaminoimidazole carboxylase / phosphoribosylaminoimidazole-succinocarboxamide synthase: 121533956, paics.
1-(5'-Phosphoribosyl)-5-amino-4-(N-succinocarboxamide)-imidazole <=> 1-(5'-Phosphoribosyl)-5-amino-4-imidazolecarboxamide. 1-(5'-Phosphoribosyl)-5-amino-4-(N-succinocarboxamide)-imidazole <=> Fumarate + 1-(5'-Phosphoribosyl)-5-amino-4-imidazolecarboxamide (R04559, EC 4.3.2.2). Catalysed by adenylosuccinate lyase: adsl (121550428).
1-(5'-Phosphoribosyl)-5-amino-4-imidazolecarboxamide <=> 1-(5'-Phosphoribosyl)-5-formamido-4-imidazolecarboxamide. 10-Formyltetrahydrofolate + 1-(5'-Phosphoribosyl)-5-amino-4-imidazolecarboxamide <=> Tetrahydrofolate + 1-(5'-Phosphoribosyl)-5-formamido-4-imidazolecarboxamide (R04560, EC 2.1.2.3). Catalysed by phosphoribosylaminoimidazolecarboxamide formyltransferase / IMP cyclohydrolase: atic.
(2S,3S)-3-Hydroxy-2-methylbutanoyl-CoA <=> 2-Methylacetoacetyl-CoA. (2S,3S)-3-Hydroxy-2-methylbutanoyl-CoA + NAD+ <=> 2-Methylacetoacetyl-CoA + NADH + H+ (R04203, EC 1.1.1.178, 1.1.1.35). Catalysed by 3-hydroxyacyl-CoA dehydrogenase: hadh; enoyl-CoA hydratase / 3-hydroxyacyl-CoA dehydrogenase / 3,2-trans-enoyl-CoA isomerase: ehhadh; 3-hydroxyacyl-CoA dehydrogenase / 3-hydroxy-2-methylbutyryl-CoA dehydrogenase: hsd17b10 (121546823).
(2S,3S)-3-Hydroxy-2-methylbutanoyl-CoA <=> 2-Methylbut-2-enoyl-CoA. (2S,3S)-3-Hydroxy-2-methylbutanoyl-CoA <=> 2-Methylbut-2-enoyl-CoA + H2O (R04204, EC 4.2.1.17). Catalysed by enoyl-CoA hydratase: echs1; enoyl-CoA hydratase / 3-hydroxyacyl-CoA dehydrogenase / 3,2-trans-enoyl-CoA isomerase: ehhadh; enoyl-CoA hydratase / long-chain 3-hydroxyacyl-CoA dehydrogenase: hadhab, 121544655.
Lathosterol <=> 7-Dehydrocholesterol. Lathosterol + 2 Ferrocytochrome b5 + Oxygen + 2 H+ <=> 7-Dehydrocholesterol + 2 Ferricytochrome b5 + 2 H2O (R07215, EC 1.14.19.20). Catalysed by Delta7-sterol 5-desaturase: 121553736, sc5d.
1,7-Dimethylxanthine <=> 1,7-Dimethyluric acid. 1,7-Dimethylxanthine + Oxygen + H2O <=> 1,7-Dimethyluric acid + Hydrogen peroxide (R07977, EC 1.17.3.2). Catalysed by xanthine dehydrogenase/oxidase: xdh (121539069).
alpha-D-Glucose <=> alpha-D-Glucose 6-phosphate. alpha-D-Glucose + ADP <=> alpha-D-Glucose 6-phosphate + AMP (R09085, EC 2.7.1.147). Catalysed by ADP-dependent glucokinase: adpgk, adpgk2, 121545077.
Very-long-chain (3R)-3-hydroxyacyl-CoA <=> Very-long-chain 3-oxoacyl-CoA. Very-long-chain (3R)-3-hydroxyacyl-CoA + NADP+ <=> Very-long-chain 3-oxoacyl-CoA + NADPH + H+ (R10826, EC 1.1.1.330). Catalysed by 17beta-estradiol 17-dehydrogenase / very-long-chain 3-oxoacyl-CoA reductase: 121532128, 121540816, hsd17b12b (121546403), hsd20b2 (121579829).
Very-long-chain (3R)-3-hydroxyacyl-CoA <=> Very-long-chain trans-2,3-dehydroacyl-CoA. Very-long-chain (3R)-3-hydroxyacyl-CoA <=> Very-long-chain trans-2,3-dehydroacyl-CoA + H2O (R10827, EC 4.2.1.134). Catalysed by very-long-chain (3R)-3-hydroxyacyl-CoA dehydratase: hacd2 (121537023), 121540859, 121546366, 121550012, hacd4 (121554564), 121569877, 123487544.
Very-long-chain trans-2,3-dehydroacyl-CoA <=> Very-long-chain acyl-CoA. Very-long-chain acyl-CoA + NADP+ <=> Very-long-chain trans-2,3-dehydroacyl-CoA + NADPH + H+ (R10828, EC 1.3.1.93). Catalysed by very-long-chain enoyl-CoA reductase: 121534507, 121550100, tecra (121551302), tecrb (121553943), 121568868, 121570633.
UDP-glucose <=> D-Glucose 1-phosphate. UDP-glucose + H2O <=> UMP + D-Glucose 1-phosphate (R00287, EC 3.6.1.9). Catalysed by ectonucleotide pyrophosphatase/phosphodiesterase family member 1/3: 121549091, enpp1 (121552738), 121586494.
UDP-glucose <=> D-Glucose 1-phosphate. UTP + D-Glucose 1-phosphate <=> Diphosphate + UDP-glucose (R00289, EC 2.7.7.9). Catalysed by UTP--glucose-1-phosphate uridylyltransferase: 121533179, ugp2b (121552197).
UDP-glucose <=> Amylose. UDP-glucose + Amylose <=> UDP + Amylose (R00292, EC 2.4.1.11). Catalysed by glycogen synthase: 121543730, 121551570, 123482634; glycogenin: 121549636, 121556332, 121568084, gyg1a (121587444), 123481259.
D-Fructose <=> D-Fructose 6-phosphate. ATP + D-Fructose <=> ADP + D-Fructose 6-phosphate (R00760, EC 2.7.1.1). Catalysed by hexokinase: 121530651, 121547697, 121550526, 121561290, hk1, hkdc1, 121585022, 123486411.
Sucrose <=> D-Fructose. Sucrose + H2O <=> D-Fructose + D-Glucose (R00801, EC 3.2.1.20). Catalysed by maltase-glucoamylase: 121567588; lysosomal alpha-glucosidase: 121551657, gaa2 (121553914), 121568787.
(S)-3-Methyl-2-oxopentanoic acid + Enzyme N6-(lipoyl)lysine <=> [Dihydrolipoyllysine-residue (2-methylpropanoyl)transferase] S-(2-methylbutanoyl)dihydrolipoyllysine + CO2 (R04225, EC 1.2.4.4). Catalysed by 2-oxoisovalerate dehydrogenase E1 component subunit alpha: bckdha (121567844); 2-oxoisovalerate dehydrogenase E1 component subunit beta: 121555945, 121558609.
Episterol + 2 Ferrocytochrome b5 + Oxygen + 2 H+ <=> 5,7,24(28)-Ergostatrienol + 2 Ferricytochrome b5 + 2 H2O (R07505). Catalysed by Delta7-sterol 5-desaturase: 121553736, sc5d.
Enzyme N6-(dihydrolipoyl)lysine + NAD+ <=> Enzyme N6-(lipoyl)lysine + NADH + H+ (R07618, EC 1.8.1.4). Catalysed by dihydrolipoyl dehydrogenase: 121532031, 121540555.

Other genes on the map:
pdhx (121576402): dihydrolipoamide dehydrogenase-binding protein of pyruvate dehydrogenase complex [K13997]
121535119: Golgi-resident PAP phosphatase [K15759; EC 3.1.3.7]

Modules complete in this genome:
C10-C20 isoprenoid biosynthesis, non-plant eukaryotes (M00367)
C5 isoprenoid biosynthesis, mevalonate pathway (M00095)
Heme biosynthesis, animals and fungi, glycine => heme (M00868)
